Pathway: Biosynthesis of secondary metabolites - Dehalogenimonas formicexedens (part 1 of 2)
KEGG pathway dfo01110
Organism: Dehalogenimonas formicexedens (Prokaryotes > Bacteria > Chloroflexota > Dehalogenimonas)
Projected from a reference pathway through KEGG orthologs, so not all of it need apply to this organism.
Class: Pathway map

[Valine/isoleucine biosynthesis, pyruvate => valine / 2-oxobutanoate => isoleucine (module M00019, complete in this genome)]
Step 1: Pyruvate <=> (S)-2-Acetolactate. (S)-2-Acetolactate + CO2 <=> 2 Pyruvate (R00226, EC 2.2.1.6). Catalysed by acetolactate synthase I/II/III large subunit: ilvB (Dform_00726); acetolactate synthase I/III small subunit: ilvH (Dform_00727).
Step 2: (S)-2-Acetolactate <=> 3-Hydroxy-3-methyl-2-oxobutanoic acid (R05071, EC 1.1.1.86). Catalysed by ketol-acid reductoisomerase: ilvC (Dform_00728).
Step 3: 3-Hydroxy-3-methyl-2-oxobutanoic acid <=> (R)-2,3-Dihydroxy-3-methylbutanoate. (R)-2,3-Dihydroxy-3-methylbutanoate + NADP+ <=> 3-Hydroxy-3-methyl-2-oxobutanoic acid + NADPH + H+ (R04440, EC 1.1.1.86). Catalysed by ketol-acid reductoisomerase: ilvC.
- Alternative to steps 2-3: (S)-2-Acetolactate => (R)-2,3-Dihydroxy-3-methylbutanoate. (R)-2,3-Dihydroxy-3-methylbutanoate + NADP+ <=> (S)-2-Acetolactate + NADPH + H+ (R04439, EC 1.1.1.86). Catalysed by ketol-acid reductoisomerase: ilvC.
Step 4: (R)-2,3-Dihydroxy-3-methylbutanoate <=> 3-Methyl-2-oxobutanoic acid. (R)-2,3-Dihydroxy-3-methylbutanoate <=> 3-Methyl-2-oxobutanoic acid + H2O (R04441, EC 4.2.1.9). Catalysed by dihydroxy-acid dehydratase: ilvD (Dform_00725).
Step 5: 3-Methyl-2-oxobutanoic acid <=> L-Valine. L-Valine + 2-Oxoglutarate <=> 3-Methyl-2-oxobutanoic acid + L-Glutamate (R01214, EC 2.6.1.42). Catalysed by branched-chain amino acid aminotransferase: ilvE (Dform_00023).
Step 6: New starting compound: 2-Oxobutanoate <=> (S)-2-Aceto-2-hydroxybutanoate. Pyruvate + 2-Oxobutanoate <=> (S)-2-Aceto-2-hydroxybutanoate + CO2 (R08648, EC 2.2.1.6). Catalysed by acetolactate synthase I/II/III large subunit: ilvB; acetolactate synthase I/III small subunit: ilvH.
Step 7: (S)-2-Aceto-2-hydroxybutanoate <=> (R)-3-Hydroxy-3-methyl-2-oxopentanoate (R05069, EC 1.1.1.86). Catalysed by ketol-acid reductoisomerase: ilvC.
Step 8: (R)-3-Hydroxy-3-methyl-2-oxopentanoate <=> (R)-2,3-Dihydroxy-3-methylpentanoate. (R)-2,3-Dihydroxy-3-methylpentanoate + NADP+ <=> (R)-3-Hydroxy-3-methyl-2-oxopentanoate + NADPH + H+ (R05068, EC 1.1.1.86). Catalysed by ketol-acid reductoisomerase: ilvC.
Step 9: (R)-2,3-Dihydroxy-3-methylpentanoate <=> (S)-3-Methyl-2-oxopentanoic acid. (R)-2,3-Dihydroxy-3-methylpentanoate <=> (S)-3-Methyl-2-oxopentanoic acid + H2O (R05070, EC 4.2.1.9). Catalysed by dihydroxy-acid dehydratase: ilvD.
Step 10: (S)-3-Methyl-2-oxopentanoic acid <=> L-Isoleucine. L-Isoleucine + 2-Oxoglutarate <=> (S)-3-Methyl-2-oxopentanoic acid + L-Glutamate (R02199, EC 2.6.1.42). Catalysed by branched-chain amino acid aminotransferase: ilvE.

[Lysine biosynthesis, DAP aminotransferase pathway, aspartate => lysine (module M00527, complete in this genome)]
Step 1: L-Aspartate <=> 4-Phospho-L-aspartate. ATP + L-Aspartate <=> ADP + 4-Phospho-L-aspartate (R00480, EC 2.7.2.4). Catalysed by aspartate kinase: lysC (Dform_00035).
Step 2: 4-Phospho-L-aspartate <=> L-Aspartate 4-semialdehyde. L-Aspartate 4-semialdehyde + Orthophosphate + NADP+ <=> 4-Phospho-L-aspartate + NADPH + H+ (R02291, EC 1.2.1.11). Catalysed by aspartate-semialdehyde dehydrogenase: asd (Dform_01187).
Step 3: L-Aspartate 4-semialdehyde <=> (2S,4S)-4-Hydroxy-2,3,4,5-tetrahydrodipicolinate. L-Aspartate 4-semialdehyde + Pyruvate <=> (2S,4S)-4-Hydroxy-2,3,4,5-tetrahydrodipicolinate + H2O (R10147, EC 4.3.3.7). Catalysed by 4-hydroxy-tetrahydrodipicolinate synthase: dapA (Dform_01188).
Step 4: (2S,4S)-4-Hydroxy-2,3,4,5-tetrahydrodipicolinate <=> 2,3,4,5-Tetrahydrodipicolinate. 2,3,4,5-Tetrahydrodipicolinate + NAD+ + H2O <=> (2S,4S)-4-Hydroxy-2,3,4,5-tetrahydrodipicolinate + NADH + H+ (R04198, EC 1.17.1.8). Catalysed by 4-hydroxy-tetrahydrodipicolinate reductase: dapB (Dform_01186). Alternatively: 2,3,4,5-Tetrahydrodipicolinate + NADP+ + H2O <=> (2S,4S)-4-Hydroxy-2,3,4,5-tetrahydrodipicolinate + NADPH + H+ (R04199, EC 1.17.1.8). Catalysed by 4-hydroxy-tetrahydrodipicolinate reductase: dapB.
Step 5: 2,3,4,5-Tetrahydrodipicolinate <=> LL-2,6-Diaminoheptanedioate. LL-2,6-Diaminoheptanedioate + 2-Oxoglutarate <=> 2,3,4,5-Tetrahydrodipicolinate + L-Glutamate + H2O (R07613, EC 2.6.1.83). Catalysed by LL-diaminopimelate aminotransferase: Dform_00841.
Step 6: LL-2,6-Diaminoheptanedioate <=> meso-2,6-Diaminoheptanedioate (R02735, EC 5.1.1.7). Catalysed by diaminopimelate epimerase: dapF (Dform_00840).
Step 7: meso-2,6-Diaminoheptanedioate <=> L-Lysine. meso-2,6-Diaminoheptanedioate <=> L-Lysine + CO2 (R00451, EC 4.1.1.20). Catalysed by diaminopimelate decarboxylase: lysA (Dform_00683).

[Shikimate pathway, phosphoenolpyruvate + erythrose-4P => chorismate (module M00022, complete in this genome)]
Step 1: Phosphoenolpyruvate + D-Erythrose 4-phosphate <=> 2-Dehydro-3-deoxy-D-arabino-heptonate 7-phosphate. Phosphoenolpyruvate + D-Erythrose 4-phosphate + H2O <=> 2-Dehydro-3-deoxy-D-arabino-heptonate 7-phosphate + Orthophosphate (R01826, EC 2.5.1.54). Catalysed by 3-deoxy-7-phosphoheptulonate synthase: aroF1 (Dform_00185), aroF1 (Dform_00628).
Step 2: 2-Dehydro-3-deoxy-D-arabino-heptonate 7-phosphate <=> 3-Dehydroquinate. 2-Dehydro-3-deoxy-D-arabino-heptonate 7-phosphate <=> 3-Dehydroquinate + Orthophosphate (R03083, EC 4.2.3.4). Catalysed by 3-dehydroquinate synthase: aroB (Dform_00137), aroB (Dform_00184).
Step 3: 3-Dehydroquinate <=> 3-Dehydroshikimate. 3-Dehydroquinate <=> 3-Dehydroshikimate + H2O (R03084, EC 4.2.1.10). Catalysed by 3-dehydroquinate dehydratase I: aroD (Dform_00183).
Step 4: 3-Dehydroshikimate <=> Shikimate. Shikimate + NADP+ <=> 3-Dehydroshikimate + NADPH + H+ (R02413, EC 1.1.1.25). Catalysed by shikimate dehydrogenase: aroE (Dform_00182).
Step 5: Shikimate <=> Shikimate 3-phosphate. ATP + Shikimate <=> ADP + Shikimate 3-phosphate (R02412, EC 2.7.1.71). Catalysed by shikimate kinase: aroK|aroL (Dform_00181).
Step 6: Shikimate 3-phosphate <=> 5-O-(1-Carboxyvinyl)-3-phosphoshikimate. Phosphoenolpyruvate + Shikimate 3-phosphate <=> Orthophosphate + 5-O-(1-Carboxyvinyl)-3-phosphoshikimate (R03460, EC 2.5.1.19). Catalysed by 3-phosphoshikimate 1-carboxyvinyltransferase: aroA (Dform_00180).
Step 7: 5-O-(1-Carboxyvinyl)-3-phosphoshikimate <=> Chorismate. 5-O-(1-Carboxyvinyl)-3-phosphoshikimate <=> Chorismate + Orthophosphate (R01714, EC 4.2.3.5). Catalysed by chorismate synthase: aroC (Dform_00179).

[Tryptophan biosynthesis, chorismate => tryptophan (module M00023, complete in this genome)]
Step 1: Chorismate <=> Anthranilate. Chorismate + Ammonia <=> Anthranilate + Pyruvate + H2O (R00985, EC 4.1.3.27). Catalysed by anthranilate synthase component I: trpE (Dform_00438); anthranilate synthase component II: trpG (Dform_00437). Alternatively: Chorismate + L-Glutamine <=> Anthranilate + Pyruvate + L-Glutamate (R00986, EC 4.1.3.27). Catalysed by anthranilate synthase component I: trpE; anthranilate synthase component II: trpG.
Step 2: Anthranilate <=> N-(5-Phospho-D-ribosyl)anthranilate. N-(5-Phospho-D-ribosyl)anthranilate + Diphosphate <=> Anthranilate + 5-Phospho-alpha-D-ribose 1-diphosphate (R01073, EC 2.4.2.18). Catalysed by anthranilate phosphoribosyltransferase: trpD (Dform_00436).
Step 3: N-(5-Phospho-D-ribosyl)anthranilate <=> 1-(2-Carboxyphenylamino)-1-deoxy-D-ribulose 5-phosphate (R03509, EC 5.3.1.24). Catalysed by phosphoribosylanthranilate isomerase: trpF (Dform_00434).
Step 4: 1-(2-Carboxyphenylamino)-1-deoxy-D-ribulose 5-phosphate <=> Indoleglycerol phosphate. 1-(2-Carboxyphenylamino)-1-deoxy-D-ribulose 5-phosphate <=> Indoleglycerol phosphate + CO2 + H2O (R03508, EC 4.1.1.48). Catalysed by indole-3-glycerol phosphate synthase: trpC (Dform_00435).
Step 5: Indoleglycerol phosphate <=> L-Tryptophan. L-Serine + Indoleglycerol phosphate <=> L-Tryptophan + D-Glyceraldehyde 3-phosphate + H2O (R02722, EC 4.2.1.20). Catalysed by tryptophan synthase alpha chain: trpA (Dform_00432); tryptophan synthase beta chain: trpB (Dform_00433); tryptophan synthase beta chain: trpB (Dform_01031).

[Leucine biosynthesis, 2-oxoisovalerate => 2-oxoisocaproate (module M00432, complete in this genome)]
Step 1: 3-Methyl-2-oxobutanoic acid + Acetyl-CoA <=> alpha-Isopropylmalate. alpha-Isopropylmalate + CoA <=> Acetyl-CoA + 3-Methyl-2-oxobutanoic acid + H2O (R01213, EC 2.3.3.13). Catalysed by 2-isopropylmalate synthase: leuA (Dform_00729), leuA (Dform_00734).
Step 2: alpha-Isopropylmalate <=> (2R,3S)-3-Isopropylmalate. alpha-Isopropylmalate <=> 2-Isopropylmaleate + H2O (R03968, EC 4.2.1.33). Catalysed by 3-isopropylmalate/(R)-2-methylmalate dehydratase large subunit: leuC (Dform_00731), leuC (Dform_01259); 3-isopropylmalate/(R)-2-methylmalate dehydratase small subunit: leuD (Dform_00732), leuD (Dform_01258). Then: (2R,3S)-3-Isopropylmalate <=> 2-Isopropylmaleate + H2O (R04001, EC 4.2.1.33). Catalysed by 3-isopropylmalate/(R)-2-methylmalate dehydratase large subunit: leuC; 3-isopropylmalate/(R)-2-methylmalate dehydratase small subunit: leuD.
Step 3: (2R,3S)-3-Isopropylmalate => 4-Methyl-2-oxopentanoate. (2R,3S)-3-Isopropylmalate + NAD+ <=> (2S)-2-Isopropyl-3-oxosuccinate + NADH + H+ (R04426, EC 1.1.1.85). Catalysed by 3-isopropylmalate dehydrogenase: leuB (Dform_00733). Then: 4-Methyl-2-oxopentanoate + CO2 <=> (2S)-2-Isopropyl-3-oxosuccinate (R01652). Non-enzymatic.

[Heme biosynthesis, archaea, siroheme => heme (module M00847, complete in this genome)]
Step 1: Siroheme <=> 12,18-Didecarboxysiroheme. Siroheme <=> 12,18-Didecarboxysiroheme + 2 CO2 (R12000, EC 4.1.1.111). Catalysed by siroheme decarboxylase: Dform_01789.
Step 2: 12,18-Didecarboxysiroheme <=> Fe-coproporphyrin III (R12001). Catalysed by Fe-coproporphyrin III synthase: Dform_01790.
Step 3: Fe-coproporphyrin III <=> Heme. Fe-coproporphyrin III + 2 S-Adenosyl-L-methionine <=> Heme + 2 CO2 + 2 5'-Deoxyadenosine + 2 L-Methionine (R12002, EC 1.3.98.6). Catalysed by AdoMet-dependent heme synthase: Dform_01373.

[Cysteine biosynthesis, serine => cysteine (module M00021, complete in this genome)]
Step 1: L-Serine <=> O-Acetyl-L-serine. L-Serine + Acetyl-CoA <=> O-Acetyl-L-serine + CoA (R00586, EC 2.3.1.30). Catalysed by serine O-acetyltransferase: cysE (Dform_01439).
Step 2: O-Acetyl-L-serine + Hydrogen sulfide <=> L-Cysteine. O-Acetyl-L-serine + Hydrogen sulfide <=> L-Cysteine + Acetate (R00897, EC 2.5.1.47). Catalysed by cysteine synthase: cysK (Dform_00097).

[Riboflavin biosynthesis, plants and bacteria, GTP => riboflavin/FMN/FAD (module M00125, partly present)]
Step 1: GTP <=> 2,5-Diamino-6-(5-phospho-D-ribosylamino)pyrimidin-4(3H)-one. GTP + 4 H2O <=> Formate + 2,5-Diamino-6-(5-phospho-D-ribosylamino)pyrimidin-4(3H)-one + 2 Orthophosphate (R00425, EC 3.5.4.25). Catalysed by 3,4-dihydroxy 2-butanone 4-phosphate synthase / GTP cyclohydrolase II: ribBA (Dform_01241), ribBA (Dform_02005).
Step 2: 2,5-Diamino-6-(5-phospho-D-ribosylamino)pyrimidin-4(3H)-one <=> 5-Amino-6-(5'-phosphoribosylamino)uracil. 2,5-Diamino-6-(5-phospho-D-ribosylamino)pyrimidin-4(3H)-one + H2O <=> 5-Amino-6-(5'-phosphoribosylamino)uracil + Ammonia (R03459, EC 3.5.4.26). Catalysed by diaminohydroxyphosphoribosylaminopyrimidine deaminase / 5-amino-6-(5-phosphoribosylamino)uracil reductase: ribD (Dform_01243).
Step 3: 5-Amino-6-(5'-phosphoribosylamino)uracil <=> 5-Amino-6-(5'-phospho-D-ribitylamino)uracil. 5-Amino-6-(5'-phospho-D-ribitylamino)uracil + NADP+ <=> 5-Amino-6-(5'-phosphoribosylamino)uracil + NADPH + H+ (R03458, EC 1.1.1.193). Catalysed by diaminohydroxyphosphoribosylaminopyrimidine deaminase / 5-amino-6-(5-phosphoribosylamino)uracil reductase: ribD.
Step 4: 5-Amino-6-(5'-phospho-D-ribitylamino)uracil <=> 5-Amino-6-(1-D-ribitylamino)uracil. Reaction R07280. No gene is listed for this step.
Step 5: New starting compound: D-Ribulose 5-phosphate <=> L-3,4-Dihydroxybutan-2-one 4-phosphate. D-Ribulose 5-phosphate <=> L-3,4-Dihydroxybutan-2-one 4-phosphate + Formate (R07281, EC 4.1.99.12). Catalysed by 3,4-dihydroxy 2-butanone 4-phosphate synthase / GTP cyclohydrolase II: ribBA.
Step 6: 5-Amino-6-(1-D-ribitylamino)uracil + L-3,4-Dihydroxybutan-2-one 4-phosphate <=> 6,7-Dimethyl-8-(D-ribityl)lumazine. 5-Amino-6-(1-D-ribitylamino)uracil + L-3,4-Dihydroxybutan-2-one 4-phosphate <=> 6,7-Dimethyl-8-(D-ribityl)lumazine + 2 H2O + Orthophosphate (R04457, EC 2.5.1.78). Catalysed by 6,7-dimethyl-8-ribityllumazine synthase: ribH (Dform_01240).
Step 7: 6,7-Dimethyl-8-(D-ribityl)lumazine <=> Riboflavin. 2 6,7-Dimethyl-8-(D-ribityl)lumazine <=> Riboflavin + 5-Amino-6-(1-D-ribitylamino)uracil (R00066, EC 2.5.1.9). Catalysed by riboflavin synthase: ribE (Dform_01242).
Step 8: Riboflavin <=> FMN. ATP + Riboflavin <=> ADP + FMN (R00549, EC 2.7.1.26). Catalysed by riboflavin kinase / FMN adenylyltransferase: ribF (Dform_00955).
Step 9: FMN <=> FAD. ATP + FMN <=> Diphosphate + FAD (R00161, EC 2.7.7.2). Catalysed by riboflavin kinase / FMN adenylyltransferase: ribF.

[Histidine biosynthesis, PRPP => histidine (module M00026, partly present)]
Step 1: 5-Phospho-alpha-D-ribose 1-diphosphate <=> 1-(5-Phospho-D-ribosyl)-ATP. 1-(5-Phospho-D-ribosyl)-ATP + Diphosphate <=> ATP + 5-Phospho-alpha-D-ribose 1-diphosphate (R01071, EC 2.4.2.17). Catalysed by ATP phosphoribosyltransferase: hisG (Dform_00712).
Step 2: 1-(5-Phospho-D-ribosyl)-ATP <=> Phosphoribosyl-AMP. Reaction R04035. No gene is listed for this step.
Step 3: Phosphoribosyl-AMP <=> 5-(5-Phospho-D-ribosylaminoformimino)-1-(5-phosphoribosyl)-imidazole-4-carboxamide. Phosphoribosyl-AMP + H2O <=> 5-(5-Phospho-D-ribosylaminoformimino)-1-(5-phosphoribosyl)-imidazole-4-carboxamide (R04037, EC 3.5.4.19). Catalysed by phosphoribosyl-AMP cyclohydrolase: hisIE (Dform_01508).
Step 4: 5-(5-Phospho-D-ribosylaminoformimino)-1-(5-phosphoribosyl)-imidazole-4-carboxamide <=> N-(5'-Phospho-D-1'-ribulosylformimino)-5-amino-1-(5''-phospho-D-ribosyl)-4-imidazolecarboxamide (R04640, EC 5.3.1.16). Catalysed by phosphoribosylformimino-5-aminoimidazole carboxamide ribotide isomerase: hisA (Dform_01507).
Step 5: N-(5'-Phospho-D-1'-ribulosylformimino)-5-amino-1-(5''-phospho-D-ribosyl)-4-imidazolecarboxamide <=> D-erythro-1-(Imidazol-4-yl)glycerol 3-phosphate. N-(5'-Phospho-D-1'-ribulosylformimino)-5-amino-1-(5''-phospho-D-ribosyl)-4-imidazolecarboxamide + L-Glutamine <=> D-erythro-1-(Imidazol-4-yl)glycerol 3-phosphate + 1-(5'-Phosphoribosyl)-5-amino-4-imidazolecarboxamide + L-Glutamate (R04558, EC 4.3.2.10). Catalysed by imidazole glycerol-phosphate synthase subunit HisF: hisF (Dform_01059); imidazole glycerol-phosphate synthase subunit HisH: hisH (Dform_01062).
Step 6: D-erythro-1-(Imidazol-4-yl)glycerol 3-phosphate <=> 3-(Imidazol-4-yl)-2-oxopropyl phosphate. D-erythro-1-(Imidazol-4-yl)glycerol 3-phosphate <=> 3-(Imidazol-4-yl)-2-oxopropyl phosphate + H2O (R03457, EC 4.2.1.19). Catalysed by imidazoleglycerol-phosphate dehydratase: hisB (Dform_00715).
Step 7: 3-(Imidazol-4-yl)-2-oxopropyl phosphate <=> L-Histidinol phosphate. L-Histidinol phosphate + 2-Oxoglutarate <=> 3-(Imidazol-4-yl)-2-oxopropyl phosphate + L-Glutamate (R03243, EC 2.6.1.9). Catalysed by histidinol-phosphate aminotransferase: hisC (Dform_00714), hisC (Dform_00899), hisC (Dform_00926).
Step 8: L-Histidinol phosphate <=> L-Histidinol. Reaction R03013. No gene is listed for this step.
Step 9: L-Histidinol <=> L-Histidinal. L-Histidinol + NAD+ <=> L-Histidinal + NADH + H+ (R03012, EC 1.1.1.23). Catalysed by histidinol dehydrogenase: hisD (Dform_00713).
Step 10: L-Histidinal <=> L-Histidine. L-Histidinal + H2O + NAD+ <=> L-Histidine + NADH + H+ (R01163, EC 1.1.1.23). Catalysed by histidinol dehydrogenase: hisD.

[C5 isoprenoid biosynthesis, non-mevalonate pathway (module M00096, partly present)]
Step 1: D-Glyceraldehyde 3-phosphate + Pyruvate <=> 1-Deoxy-D-xylulose 5-phosphate. Pyruvate + D-Glyceraldehyde 3-phosphate <=> 1-Deoxy-D-xylulose 5-phosphate + CO2 (R05636, EC 2.2.1.7). Catalysed by 1-deoxy-D-xylulose-5-phosphate synthase: dxs (Dform_00835).
Step 2: 1-Deoxy-D-xylulose 5-phosphate <=> 2-C-Methyl-D-erythritol 4-phosphate. 2-C-Methyl-D-erythritol 4-phosphate + NADP+ <=> 1-Deoxy-D-xylulose 5-phosphate + NADPH + H+ (R05688, EC 1.1.1.267). Catalysed by 1-deoxy-D-xylulose-5-phosphate reductoisomerase: dxr (Dform_00147).
Step 3: 2-C-Methyl-D-erythritol 4-phosphate <=> 4-(Cytidine 5'-diphospho)-2-C-methyl-D-erythritol. 2-C-Methyl-D-erythritol 4-phosphate + CTP <=> 4-(Cytidine 5'-diphospho)-2-C-methyl-D-erythritol + Diphosphate (R05633, EC 2.7.7.60). Catalysed by 2-C-methyl-D-erythritol 4-phosphate cytidylyltransferase: ispD (Dform_00117).
Step 4: 4-(Cytidine 5'-diphospho)-2-C-methyl-D-erythritol <=> 2-Phospho-4-(cytidine 5'-diphospho)-2-C-methyl-D-erythritol. 4-(Cytidine 5'-diphospho)-2-C-methyl-D-erythritol + ATP <=> 2-Phospho-4-(cytidine 5'-diphospho)-2-C-methyl-D-erythritol + ADP (R05634, EC 2.7.1.148). Catalysed by 4-diphosphocytidyl-2-C-methyl-D-erythritol kinase: ispE (Dform_00127).
Step 5: 2-Phospho-4-(cytidine 5'-diphospho)-2-C-methyl-D-erythritol <=> 2-C-Methyl-D-erythritol 2,4-cyclodiphosphate. 2-Phospho-4-(cytidine 5'-diphospho)-2-C-methyl-D-erythritol <=> 2-C-Methyl-D-erythritol 2,4-cyclodiphosphate + CMP (R05637, EC 4.6.1.12). Catalysed by 2-C-methyl-D-erythritol 2,4-cyclodiphosphate synthase: ispF (Dform_00118).
Step 6: 2-C-Methyl-D-erythritol 2,4-cyclodiphosphate <=> 1-Hydroxy-2-methyl-2-butenyl 4-diphosphate. 2-C-Methyl-D-erythritol 2,4-cyclodiphosphate + 2 Reduced ferredoxin <=> 1-Hydroxy-2-methyl-2-butenyl 4-diphosphate + H2O + 2 Oxidized ferredoxin (R08689, EC 1.17.7.1). Catalysed by (E)-4-hydroxy-3-methylbut-2-enyl-diphosphate synthase: gcpE|ispG (Dform_00149). Alternatively: 1-Hydroxy-2-methyl-2-butenyl 4-diphosphate + H2O + Oxidized flavodoxin <=> 2-C-Methyl-D-erythritol 2,4-cyclodiphosphate + Reduced flavodoxin (R10859, EC 1.17.7.3). Catalysed by (E)-4-hydroxy-3-methylbut-2-enyl-diphosphate synthase: gcpE|ispG.
Step 7: 1-Hydroxy-2-methyl-2-butenyl 4-diphosphate <=> Isopentenyl diphosphate. 1-Hydroxy-2-methyl-2-butenyl 4-diphosphate + 2 Reduced ferredoxin + 2 H+ <=> Isopentenyl diphosphate + 2 Oxidized ferredoxin + H2O (R05884, EC 1.17.7.4). Catalysed by 4-hydroxy-3-methylbut-2-en-1-yl diphosphate reductase: ispH|lytB (Dform_01850).
Step 8: Isopentenyl diphosphate <=> Dimethylallyl diphosphate. Reaction R01123. No gene is listed for this step.

[Siroheme biosynthesis, glutamyl-tRNA => siroheme (module M00846, partly present)]
Step 1: L-Glutamyl-tRNA(Glu) <=> (S)-4-Amino-5-oxopentanoate. L-Glutamyl-tRNA(Glu) + NADPH + H+ <=> (S)-4-Amino-5-oxopentanoate + tRNA(Glu) + NADP+ (R04109, EC 1.2.1.70). Catalysed by glutamyl-tRNA reductase: hemA (Dform_01787).
Step 2: (S)-4-Amino-5-oxopentanoate <=> 5-Aminolevulinate. 5-Aminolevulinate <=> (S)-4-Amino-5-oxopentanoate (R02272, EC 5.4.3.8). Catalysed by glutamate-1-semialdehyde 2,1-aminomutase: hemL (Dform_01783).
Step 3: 5-Aminolevulinate <=> Porphobilinogen. 2 5-Aminolevulinate <=> Porphobilinogen + 2 H2O (R00036, EC 4.2.1.24). Catalysed by porphobilinogen synthase: hemB (Dform_01784).
Step 4: Porphobilinogen <=> Hydroxymethylbilane. 4 Porphobilinogen + H2O <=> Hydroxymethylbilane + 4 Ammonia (R00084, EC 2.5.1.61). Catalysed by hydroxymethylbilane synthase: hemC (Dform_01786).
Step 5: Hydroxymethylbilane <=> Uroporphyrinogen III. Hydroxymethylbilane <=> Uroporphyrinogen III + H2O (R03165, EC 4.2.1.75). Catalysed by uroporphyrinogen III methyltransferase / synthase: cobA-hemD (Dform_01785).
Step 6: Uroporphyrinogen III <=> Precorrin 2. 2 S-Adenosyl-L-methionine + Uroporphyrinogen III <=> 2 S-Adenosyl-L-homocysteine + Precorrin 2 (R03194, EC 2.1.1.107). Catalysed by uroporphyrinogen III methyltransferase / synthase: cobA-hemD.
Step 7: Precorrin 2 <=> Sirohydrochlorin. Precorrin 2 + NAD+ <=> Sirohydrochlorin + NADH + H+ (R03947, EC 1.3.1.76). Catalysed by precorrin-2 dehydrogenase: Dform_01788.
Step 8: Sirohydrochlorin <=> Siroheme. Reaction R02864. No gene is listed for this step.

[Threonine biosynthesis, aspartate => homoserine => threonine (module M00018, partly present)]
Step 1: L-Aspartate <=> 4-Phospho-L-aspartate. Reaction R00480 (lysC), as in step 1 of module M00527.
Step 2: 4-Phospho-L-aspartate <=> L-Aspartate 4-semialdehyde. Reaction R02291 (asd), as in step 2 of module M00527.
Step 3: L-Aspartate 4-semialdehyde <=> L-Homoserine. L-Homoserine + NAD+ <=> L-Aspartate 4-semialdehyde + NADH + H+ (R01773, EC 1.1.1.3). Catalysed by homoserine dehydrogenase: Dform_01079. Alternatively: L-Homoserine + NADP+ <=> L-Aspartate 4-semialdehyde + NADPH + H+ (R01775, EC 1.1.1.3). Catalysed by homoserine dehydrogenase: Dform_01079.
Step 4: L-Homoserine <=> O-Phospho-L-homoserine. Reaction R01771. No gene is listed for this step.
Step 5: O-Phospho-L-homoserine <=> L-Threonine. O-Phospho-L-homoserine + H2O <=> L-Threonine + Orthophosphate (R01466, EC 4.2.3.1). Catalysed by threonine synthase: thrC (Dform_01078).

[Ornithine-ammonia cycle (module M00978, partly present)]
Step 1: Ammonia <=> L-Glutamine. ATP + L-Glutamate + Ammonia <=> ADP + Orthophosphate + L-Glutamine (R00253, EC 6.3.1.2). Catalysed by glutamine synthetase: glnA (Dform_01048), glnA (Dform_01155).
Step 2: L-Glutamine <=> Carbamoyl phosphate. 2 ATP + L-Glutamine + HCO3- + H2O <=> 2 ADP + Orthophosphate + L-Glutamate + Carbamoyl phosphate (R00575, EC 6.3.5.5). Catalysed by carbamoyl-phosphate synthase large subunit: carB (Dform_01423); carbamoyl-phosphate synthase small subunit: carA (Dform_01422).
Step 3: Carbamoyl phosphate <=> L-Citrulline. Carbamoyl phosphate + L-Ornithine <=> Orthophosphate + L-Citrulline (R01398, EC 2.1.3.3). Catalysed by ornithine carbamoyltransferase: argF (Dform_01573).
Step 4: L-Citrulline <=> N-(L-Arginino)succinate. ATP + L-Citrulline + L-Aspartate <=> AMP + Diphosphate + N-(L-Arginino)succinate (R01954, EC 6.3.4.5). Catalysed by argininosuccinate synthase: argG (Dform_00595).
Step 5: N-(L-Arginino)succinate <=> L-Arginine. N-(L-Arginino)succinate <=> Fumarate + L-Arginine (R01086, EC 4.3.2.1). Catalysed by argininosuccinate lyase: argH (Dform_00594).
Step 6: L-Arginine <=> CO2 + Ammonia. Reaction R13308. No gene is listed for this step.

[Pantothenate biosynthesis, valine/L-aspartate => pantothenate (module M00119, partly present)]
Step 1: L-Valine <=> 3-Methyl-2-oxobutanoic acid. Reaction R01214 (ilvE), as in step 5 of module M00019.
Step 2: 3-Methyl-2-oxobutanoic acid <=> 2-Dehydropantoate. 5,10-Methylenetetrahydrofolate + 3-Methyl-2-oxobutanoic acid + H2O <=> Tetrahydrofolate + 2-Dehydropantoate (R01226, EC 2.1.2.11). Catalysed by 3-methyl-2-oxobutanoate hydroxymethyltransferase: panB (Dform_01005).
Step 3: 2-Dehydropantoate <=> (R)-Pantoate. Reaction R02472. No gene is listed for this step.
Step 4: New starting compound: L-Aspartate <=> beta-Alanine. L-Aspartate <=> beta-Alanine + CO2 (R00489, EC 4.1.1.11). Catalysed by aspartate 1-decarboxylase: panD (Dform_01004).
Step 5: (R)-Pantoate + beta-Alanine <=> Pantothenate. ATP + (R)-Pantoate + beta-Alanine <=> AMP + Diphosphate + Pantothenate (R02473, EC 6.3.2.1). Catalysed by pantoate--beta-alanine ligase: panC (Dform_01006).

[Trehalose biosynthesis, D-glucose-1P => trehalose (module M00565, partly present)]
Step 1: D-Glucose 1-phosphate <=> ADP-glucose. ATP + D-Glucose 1-phosphate <=> Diphosphate + ADP-glucose (R00948, EC 2.7.7.27). Catalysed by glucose-1-phosphate adenylyltransferase: glgC (Dform_01431).
Step 2: ADP-glucose <=> Amylose. ADP-glucose + Amylose <=> ADP + Amylose (R02421, EC 2.4.1.21). Catalysed by starch synthase: glgA (Dform_01432).
Step 3: Amylose <=> Starch (R02110, EC 2.4.1.18). Catalysed by 1,4-alpha-glucan branching enzyme: glgB (Dform_01096).
Step 4: Starch <=> Maltodextrin. Reaction R11261. No gene is listed for this step.
Step 5: Maltodextrin <=> 1-alpha-D-[(1->4)-alpha-D-Glucosyl](n-1)-alpha-D-glucopyranoside. Reaction R01824. No gene is listed for this step.
Step 6: 1-alpha-D-[(1->4)-alpha-D-Glucosyl](n-1)-alpha-D-glucopyranoside <=> alpha,alpha-Trehalose. Reaction R11256. No gene is listed for this step.

[Further reactions]
- Acetyl-CoA <=> Acetoacetyl-CoA. 2 Acetyl-CoA <=> CoA + Acetoacetyl-CoA (R00238, EC 2.3.1.9). Catalysed by acetyl-CoA C-acetyltransferase: atoB|fadA (Dform_02193).
- L-Glutamate <=> L-Glutamyl-tRNA(Glu). tRNA(Glu) + L-Glutamate + ATP <=> L-Glutamyl-tRNA(Glu) + Diphosphate + AMP (R05578, EC 6.1.1.17). Catalysed by glutamyl-tRNA synthetase: gltX (Dform_00154).
- Glycine <=> L-Serine. 5,10-Methylenetetrahydrofolate + Glycine + H2O <=> Tetrahydrofolate + L-Serine (R00945, EC 2.1.2.1). Catalysed by glycine hydroxymethyltransferase: glyA (Dform_01543).
- D-Glycerate <=> 3-Phospho-D-glycerate. ATP + D-Glycerate <=> ADP + 3-Phospho-D-glycerate (R01514, EC 2.7.1.31). Catalysed by D-glycerate 3-kinase: Dform_00384.
- 1,4-Dihydroxy-2-naphthoate + all-trans-Polyprenyl diphosphate <=> Demethylmenaquinol. all-trans-Polyprenyl diphosphate + 1,4-Dihydroxy-2-naphthoate <=> Demethylmenaquinol + Diphosphate + CO2 (R10757, EC 2.5.1.74). Catalysed by 1,4-dihydroxy-2-naphthoate polyprenyltransferase: menA (Dform_00138).
